Path2Models BMID000000142820: Pyrimidine metabolism
Organism: Thalassolituus oleivorans MIL-1
46 reactions and 40 genes.
The model assigns no subsystems; reactions are grouped by the KEGG pathway of their KEGG reaction, so a group may be only a fragment of its pathway. Arrows are two-way because the pipeline did not curate directions.

1. ATP:UMP phosphotransferase (MNXR56029_i), EC 2.7.4.14, 2.7.4.22, 2.7.4.25, 2.7.4.4
   UDP + ADP ⇌ ATP + UMP(2-)  (intracellular)
   Genes: pyrH or cmk
   KEGG R00158

2. UMP:diphosphate phospho-alpha-D-ribosyltransferase (MNXR56037_i), EC 2.4.2.9
   uracil + 5-phosphoribosyl diphosphate ⇌ diphosphate(3-) + UMP(2-)  (intracellular)
   Genes: pyrR
   KEGG R00966

3. Orotidine-5'-phosphate:diphosphate phospho-alpha-D-ribosyl-transferase (MNXR55810_i), EC 2.4.2.10
   orotate + 5-phosphoribosyl diphosphate ⇌ diphosphate(3-) + orotidine 5'-phosphate(3-)  (intracellular)
   Genes: pyrE
   KEGG R01870

4. orotidine-5'-phosphate carboxy-lyase (UMP-forming) (MNXR3967_i), EC 4.1.1.23
   H(+) + orotidine 5'-phosphate(3-) ⇌ CO(2) + UMP(2-)  (intracellular)
   Genes: pyrF
   KEGG R00965

5. Uridine 5'-monophosphate phosphohydrolase (MNXR3875_i), EC 3.1.3.1, 3.1.3.2, 3.1.3.25, 3.1.3.31, 3.1.3.5, 3.1.4.16
   H2O + UMP(2-) ⇌ uridine + phosphate  (intracellular)
   Genes: nadN or surE
   KEGG R00963

6. UDP-glucose glucophosphohydrolase (MNXR39729_i), EC 3.6.1.45, 3.6.1.8, 3.6.1.9
   H2O + UDP-D-glucose(2-) ⇌ 2 H(+) + UMP(2-) + alpha-D-glucose 1-phosphate(2-)  (intracellular)
   Genes: mazG
   KEGG R00287

7. Uridine triphosphate pyrophosphohydrolase (MNXR3903_i), EC 3.1.3.31, 3.1.4.1, 3.6.1.19, 3.6.1.23, 3.6.1.8, 3.6.1.9
   H(+) + diphosphate(3-) + UMP(2-) ⇌ UTP (3-) + H2O  (intracellular)
   Genes: mazG or rdgB
   KEGG R00662

8. UTP:RNA uridylyltransferase (MNXR59158_i), EC 2.7.7.48, 2.7.7.52, 2.7.7.6
   diphosphate(3-) + A 3'-phosphopolynucleotide ⇌ UTP (3-) + A 3'-phosphopolynucleotide  (intracellular)
   Genes: rpoZ or TOL_RS16540 or rpoC or rpoB
   KEGG R00443

9. polyribonucleotide:phosphate uridylyltransferase (MNXR59153_i), EC 2.7.7.8
   UDP + A 3'-phosphopolynucleotide ⇌ A 3'-phosphopolynucleotide + phosphate  (intracellular)
   Genes: pnp
   KEGG R00438

10. CTP:RNA cytidylyltransferase (DNA-directed) (MNXR59157_i), EC 2.7.7.48, 2.7.7.6
   A 3'-phosphopolynucleotide + CTP(3-) ⇌ diphosphate(3-) + A 3'-phosphopolynucleotide  (intracellular)
   Genes: rpoZ or TOL_RS16540 or rpoC or rpoB
   KEGG R00442

11. polyribonucleotide:phosphate cytidylyltransferase (MNXR59155_i), EC 2.7.7.8
   CDP + A 3'-phosphopolynucleotide ⇌ A 3'-phosphopolynucleotide + phosphate  (intracellular)
   Genes: pnp
   KEGG R00440

12. Deoxycytidine triphosphate:DNA deoxynucleotidyltransferase (DNA-directed) (MNXR14584_i), EC 2.7.7.7
   diphosphate(3-) + DNA ⇌ dCTP(3-) + DNA  (intracellular)
   Genes: dnaN or polA or holA or dnaE or TOL_RS05305 or TOL_RS06485 or dnaX or TOL_RS07960 or dnaQ
   KEGG R00377

13. ATP:dCDP phosphotransferase (MNXR55764_i), EC 2.7.4.6
   H(+) + ATP + dCDP ⇌ dCTP(3-) + ADP  (intracellular)
   Genes: ndk
   KEGG R02326

14. dCTP aminohydrolase (MNXR1475_i), EC 3.5.4.13, 3.5.4.14
   H(+) + H2O + dCTP(3-) ⇌ NH4(+) + dUTP(3-)  (intracellular)
   Genes: dcd
   KEGG R02325

15. dUTP nucleotidohydrolase (MNXR1816_i), EC 3.6.1.19, 3.6.1.23
   H2O + dUTP(3-) ⇌ H(+) + diphosphate(3-) + dUMP  (intracellular)
   Genes: dut or rdgB
   KEGG R02100

16. ATP:dUMP phosphotransferase (MNXR56041_i), EC 2.7.4.14, 2.7.4.22, 2.7.4.25, 2.7.4.4, 2.7.4.9, 2.7.4.-
   dUDP + ADP ⇌ dUMP + ATP  (intracellular)
   Genes: tmk
   KEGG R02098

17. 5,10-Methylenetetrahydrofolate:dUMP C-methyltransferase (MNXR5095_i), EC 2.1.1.45
   (6R)-5,10-methylenetetrahydrofolate + dUMP ⇌ dTMP + dihydrofolate(2-)  (intracellular)
   Genes: thyA
   KEGG R02101

18. ATP:dTMP phosphotransferase (MNXR55303_i), EC 2.7.4.12, 2.7.4.9
   dTDP + ADP ⇌ dTMP + ATP  (intracellular)
   Genes: tmk
   KEGG R02094

19. Thymidylate 5'-phosphohydrolase (MNXR3878_i), EC 3.1.3.35, 3.1.3.5
   H2O + dTMP ⇌ thymidine + phosphate  (intracellular)
   Genes: nadN or surE
   KEGG R01569

20. thymidine:phosphate deoxy-alpha-D-ribosyltransferase (MNXR5093_i), EC 2.4.2.2, 2.4.2.4
   thymidine + phosphate ⇌ thymine + 2-deoxy-alpha-D-ribose 1-phosphate(2-)  (intracellular)
   Genes: TOL_RS13055
   KEGG R01570

21. deoxyuridine:orthophosphate 2-deoxy-D-ribosyltransferase (MNXR1813_i), EC 2.4.2.1, 2.4.2.2, 2.4.2.23, 2.4.2.4
   2'-deoxyuridine + phosphate ⇌ uracil + 2-deoxy-alpha-D-ribose 1-phosphate(2-)  (intracellular)
   Genes: TOL_RS13055
   KEGG R02484

22. deoxythymidine triphosphate:DNA deoxynucleotidyltransferase (DNA-directed) (MNXR14585_i), EC 2.7.7.7
   diphosphate(3-) + DNA ⇌ dTTP(3-) + DNA  (intracellular)
   Genes: dnaN or polA or holA or dnaE or TOL_RS05305 or TOL_RS06485 or dnaX or TOL_RS07960 or dnaQ
   KEGG R00378

23. ATP:dTDP phosphotransferase (MNXR55761_i), EC 2.7.4.6
   H(+) + dTDP + ATP ⇌ dTTP(3-) + ADP  (intracellular)
   Genes: ndk
   KEGG R02093

24. CTP diphosphohydrolase (diphosphate-forming) (MNXR3899_i), EC 3.6.1.-, 3.6.1.19, 3.6.1.8
   H2O + CTP(3-) ⇌ H(+) + diphosphate(3-) + CMP  (intracellular)
   Genes: mazG
   KEGG R00515

25. ATP:dUDP phosphotransferase (MNXR55763_i), EC 2.7.4.6
   H(+) + ATP + dUDP ⇌ dUTP(3-) + ADP  (intracellular)
   Genes: ndk
   KEGG R02331

26. CTP aminohydrolase (MNXR1476_i), EC 3.5.4.13
   H(+) + H2O + CTP(3-) ⇌ UTP (3-) + NH4(+)  (intracellular)
   Genes: dcd
   KEGG R00568

27. UTP:ammonia ligase (ADP-forming) (MNXR1317_i), EC 6.3.4.2
   2 H(+) + CTP(3-) + ADP + phosphate ⇌ UTP (3-) + NH4(+) + ATP  (intracellular)
   Genes: TOL_RS14845
   KEGG R00571

28. ATP:UDP phosphotransferase (MNXR55759_i), EC 2.7.4.6
   H(+) + UDP + ATP ⇌ UTP (3-) + ADP  (intracellular)
   Genes: ndk
   KEGG R00156

29. UTP:L-glutamine amido-ligase (ADP-forming) (MNXR32700_i), EC 6.3.4.2
   2 H(+) + CTP(3-) + ADP + L-glutamate + phosphate ⇌ UTP (3-) + H2O + ATP + L-glutamine zwitterion  (intracellular)
   Genes: TOL_RS14845
   KEGG R00573

30. hydrogen-carbonate:L-glutamine amido-ligase (ADP-forming, carbamate-phosphorylating) (MNXR33037_i), EC 6.3.5.5
   H2O + 2 ATP + L-glutamine zwitterion + bicarbonate ⇌ 2 H(+) + carbamoyl phosphate(2-) + 2 ADP + L-glutamate + phosphate  (intracellular)
   Genes: carB or carA
   KEGG R00575

31. carbamoyl-phosphate:L-aspartate carbamoyltransferase (MNXR856_i), EC 2.1.3.2
   H(+) + N-carbamoyl-L-aspartate(2-) + phosphate ⇌ carbamoyl phosphate(2-) + L-aspartate(1-)  (intracellular)
   Genes: TOL_RS01280
   KEGG R01397

32. (S)-dihydroorotate:fumarate oxidoreductase (MNXR9364_i), EC 1.3.98.1
   orotate + succinate(2-) ⇌ (S)-dihydroorotate + fumarate(2-)  (intracellular)
   Genes: TOL_RS05780
   KEGG R01867

33. (S)-dihydroorotate amidohydrolase (MNXR1576_i), EC 3.5.2.3
   H2O + (S)-dihydroorotate ⇌ H(+) + N-carbamoyl-L-aspartate(2-)  (intracellular)
   Genes: TOL_RS01275 or pyrC
   KEGG R01993

34. (S)-dihydroorotate:quinone oxidoreductase (MNXR59294_i), EC 1.3.5.2
   orotate + a quinol ⇌ a quinone + (S)-dihydroorotate  (intracellular)
   Genes: TOL_RS05780
   KEGG R01868

35. (S)-dihydroorotate:NAD+ oxidoreductase (MNXR5700_i), EC 1.3.1.14, 1.3.3.2, 1.3.99.11
   H(+) + NADH(2-) + orotate ⇌ (S)-dihydroorotate + NAD(+)  (intracellular)
   Genes: TOL_RS05780
   KEGG R01869

36. ATP:CDP phosphotransferase (MNXR55760_i), EC 2.7.4.3, 2.7.4.6
   H(+) + CDP + ATP ⇌ CTP(3-) + ADP  (intracellular)
   Genes: ndk
   KEGG R00570

37. ATP:CMP phosphotransferase (MNXR55182_i), EC 2.7.4.14, 2.7.4.25, 2.7.4.3
   CDP + ADP ⇌ ATP + CMP  (intracellular)
   Genes: cmk
   KEGG R00512

38. Cytidine-5'-monophosphate phosphohydrolase (MNXR3877_i), EC 3.1.3.1, 3.1.3.2, 3.1.3.5
   H2O + CMP ⇌ cytidine + phosphate  (intracellular)
   Genes: nadN or surE
   KEGG R00511

39. 2',3'-Cyclic UMP 3'-nucleotidohydrolase (MNXR34_i), EC 3.1.4.16
   H2O + 2',3'-cyclic UMP ⇌ H(+) + 3'-UMP  (intracellular)
   Genes: TOL_RS13680
   KEGG R03538

40. 2',3'-Cyclic CMP 3'-nucleotidohydrolase (MNXR35_i), EC 3.1.4.16
   H2O + 2',3'-cyclic CMP ⇌ H(+) + 3'-CMP  (intracellular)
   Genes: TOL_RS13680
   KEGG R03929

41. 2'-Deoxyuridine 5'-diphosphate:oxidized-thioredoxin 2'-oxidoreductase (MNXR55892_i), EC 1.17.4.1
   thioredoxin + UDP ⇌ thioredoxin disulfide + H2O + dUDP  (intracellular)
   Genes: nrdA or nrdB
   KEGG R02018

42. NADPH:oxidized-thioredoxin oxidoreductase (MNXR5117_i), EC 1.6.4.5, 1.8.1.9
   H(+) + thioredoxin disulfide + NADPH ⇌ thioredoxin + NADP(+)  (intracellular)
   Genes: trxB
   KEGG R02016

43. 2'-Deoxycytidine diphosphate:oxidized-thioredoxin 2'-oxidoreductase (MNXR55890_i), EC 1.17.4.1
   thioredoxin + CDP ⇌ thioredoxin disulfide + H2O + dCDP  (intracellular)
   Genes: nrdA or nrdB
   KEGG R02024

44. ATP:dCMP phosphotransferase (MNXR55188_i), EC 2.7.4.14, 2.7.4.25, 2.7.4.-
   dCDP + ADP ⇌ dCMP(2-) + ATP  (intracellular)
   Genes: cmk
   KEGG R01665

45. 2'-Deoxycytidine 5'-monophosphate phosphohydrolase (MNXR3876_i), EC 3.1.3.-, 3.1.3.5
   H2O + dCMP(2-) ⇌ 2'-deoxycytidine + phosphate  (intracellular)
   Genes: nadN or surE
   KEGG R01664

46. dCDP nucleotidohydrolase (MNXR55753_i), EC 3.6.1.12, 3.6.1.15, 3.6.1.19, 3.6.1.6, 3.6.1.9
   H2O + dCDP ⇌ H(+) + dCMP(2-) + phosphate  (intracellular)
   Genes: cmk
   KEGG R01667

Genes: nrdA, nrdB, pyrH, cmk, carB, carA, TOL_RS01280, TOL_RS01275, pyrC, TOL_RS05780, pyrE, pnp, rpoZ, TOL_RS16540, rpoC, rpoB, ndk, dcd, TOL_RS14845, pyrR, nadN, surE, trxB, dnaN, polA, holA, dnaE, TOL_RS05305, TOL_RS06485, dnaX, TOL_RS07960, dnaQ, dut, rdgB, tmk, TOL_RS13055, thyA, pyrF, mazG, TOL_RS13680